model_Lplantarum_sampler (BioSystemsUM/merlinv4_paper): Pentose and glucuronate interconversions
Organism: Lactiplantibacillus plantarum WCFS1
11 reactions and 10 genes.

- D-Glucose 1-phosphate + UTP <=> Diphosphate + UDP-glucose in the inside. UTP + D-Glucose 1-phosphate <=> Diphosphate + UDP-glucose (EC 2.7.7.64, 2.7.7.9), encoded by lp_0757. KEGG R00289.
- ATP + D-Ribulose <=> ADP + D-Ribulose 5-phosphate in the inside. ATP + D-Ribulose <=> ADP + D-Ribulose 5-phosphate (EC 2.7.1.47, 2.7.1.16), encoded by lp_3556. KEGG R01526.
- D-Ribitol 5-phosphate + NADP+ <=> H+ + NADPH + D-Ribulose 5-phosphate in the inside. D-Ribitol 5-phosphate + NADP+ <=> D-Ribulose 5-phosphate + NADPH + H+ (EC 1.1.1.137, 1.1.1.405), encoded by lp_1817. KEGG R01525.
- D-Ribulose 5-phosphate <=> D-Xylulose 5-phosphate in the inside. D-Ribulose 5-phosphate <=> D-Xylulose 5-phosphate (EC 5.1.3.1), encoded by lp_1621. KEGG R01529.
- L-Ribulose 5-phosphate <=> D-Xylulose 5-phosphate in the inside. L-Ribulose 5-phosphate <=> D-Xylulose 5-phosphate (EC 5.1.3.4), encoded by lp_3555. KEGG R05850.
- L-Xylulose + ATP <=> ADP + L-Xylulose 1-phosphate in the inside. ATP + L-Xylulose <=> ADP + L-Xylulose 1-phosphate (EC 2.7.1.5), encoded by lp_3595. KEGG R01902.
- L-Xylulose 1-phosphate <=> Glycolaldehyde + Glycerone phosphate in the inside. L-Xylulose 1-phosphate <=> Glycerone phosphate + Glycolaldehyde (EC 4.1.2.19), encoded by lp_3592. KEGG R01785.
- D-Ribitol 5-phosphate + CTP <=> Diphosphate + CDP-ribitol in the inside. CTP + D-Ribitol 5-phosphate <=> Diphosphate + CDP-ribitol (EC 2.7.7.40), encoded by lp_1816. KEGG R02921.
- NADP+ + D-Xylose <=> H+ + NADPH + D-Xylonolactone in the inside. D-Xylose + NADP+ <=> D-Xylonolactone + NADPH + H+ (EC 1.1.1.179), encoded by lp_1136. KEGG R01430.
- L-Arabinose <=> L-Ribulose in the inside. L-Arabinose <=> L-Ribulose (EC 5.3.1.4), encoded by lp_3554. KEGG R01761.
- ATP + L-Ribulose <=> ADP + L-Ribulose 5-phosphate in the inside. ATP + L-Ribulose <=> ADP + L-Ribulose 5-phosphate (EC 2.7.1.16), encoded by lp_3556. KEGG R02439.